Arginine biosynthesis - Zymomonas mobilis subsp. mobilis NRRL B-12526
KEGG pathway zmr00220
Organism: Zymomonas mobilis subsp. mobilis NRRL B-12526 (Prokaryotes > Bacteria > Alphaproteobacteria > Zymomonas)
Genes are placed on KEGG's reference pathway by orthology. The organism may not use every step.
Class: Metabolism > Amino acid metabolism

Ornithine biosynthesis, glutamate => ornithine (module M00028, complete in this genome)
(1) L-Glutamate => N-Acetyl-L-glutamate. Acetyl-CoA + L-Glutamate <=> CoA + N-Acetyl-L-glutamate (R00259, EC 2.3.1.1). Catalysed by glutamate N-acetyltransferase / amino-acid N-acetyltransferase: argJ (A254_00387).
(2) N-Acetyl-L-glutamate => N-Acetyl-L-glutamate 5-phosphate. ATP + N-Acetyl-L-glutamate <=> ADP + N-Acetyl-L-glutamate 5-phosphate (R02649, EC 2.7.2.8). Catalysed by acetylglutamate kinase: argB (A254_01651).
(3) N-Acetyl-L-glutamate 5-phosphate => N-Acetyl-L-glutamate 5-semialdehyde. N-Acetyl-L-glutamate 5-semialdehyde + Orthophosphate + NADP+ <=> N-Acetyl-L-glutamate 5-phosphate + NADPH + H+ (R03443, EC 1.2.1.38). Catalysed by N-acetyl-gamma-glutamyl-phosphate reductase: argC (A254_00495).
(4) N-Acetyl-L-glutamate 5-semialdehyde => N-Acetylornithine. N-Acetylornithine + 2-Oxoglutarate <=> N-Acetyl-L-glutamate 5-semialdehyde + L-Glutamate (R02283, EC 2.6.1.11). Catalysed by acetylornithine/N-succinyldiaminopimelate aminotransferase: argD (A254_00856).
(5) N-Acetylornithine <=> L-Ornithine. N-Acetylornithine + L-Glutamate <=> L-Ornithine + N-Acetyl-L-glutamate (R02282, EC 2.3.1.35). Catalysed by glutamate N-acetyltransferase / amino-acid N-acetyltransferase: argJ.

Arginine biosynthesis, ornithine => arginine (module M00844, complete in this genome)
(1) Carbamoyl phosphate + L-Ornithine => L-Citrulline. Carbamoyl phosphate + L-Ornithine <=> Orthophosphate + L-Citrulline (R01398, EC 2.1.3.3). Catalysed by ornithine carbamoyltransferase: argF (A254_00855).
(2) L-Citrulline + L-Aspartate => N-(L-Arginino)succinate. ATP + L-Citrulline + L-Aspartate <=> AMP + Diphosphate + N-(L-Arginino)succinate (R01954, EC 6.3.4.5). Catalysed by argininosuccinate synthase: argG (A254_00285).
(3) N-(L-Arginino)succinate => L-Arginine + Fumarate. N-(L-Arginino)succinate <=> Fumarate + L-Arginine (R01086, EC 4.3.2.1). Catalysed by argininosuccinate lyase: argH (A254_01399).

Ornithine-ammonia cycle (module M00978, partly present)
(1) Ammonia => L-Glutamine. ATP + L-Glutamate + Ammonia <=> ADP + Orthophosphate + L-Glutamine (R00253, EC 6.3.1.2). Catalysed by glutamine synthetase: glnA (A254_00779).
(2) L-Glutamine => Carbamoyl phosphate. 2 ATP + L-Glutamine + HCO3- + H2O <=> 2 ADP + Orthophosphate + L-Glutamate + Carbamoyl phosphate (R00575, EC 6.3.5.5). Catalysed by carbamoyl-phosphate synthase large subunit: carB (A254_01542); carbamoyl-phosphate synthase small subunit: carA (A254_01541).
(3) Carbamoyl phosphate => L-Citrulline. Reaction R01398 (argF), as in step 1 of module M00844.
(4) L-Citrulline => N-(L-Arginino)succinate. Reaction R01954 (argG), as in step 2 of module M00844.
(5) N-(L-Arginino)succinate => L-Arginine. Reaction R01086 (argH), as in step 3 of module M00844.
(6) L-Arginine => CO2 + Ammonia. Reaction R13308. No gene is listed for this step.

Further reactions
- L-Arginine => L-Ornithine + Urea. L-Arginine + H2O <=> L-Ornithine + Urea (R00551, EC 3.5.3.1). Catalysed by arginase: arg (A254_00834).
- L-Glutamine => Ammonia. L-Glutamine + H2O <=> L-Glutamate + Ammonia (R00256, EC 3.5.1.2, 6.3.5.5). Catalysed by carbamoyl-phosphate synthase large subunit: carB; carbamoyl-phosphate synthase small subunit: carA; phosphoribosylformylglycinamidine synthase subunit PurQ / glutaminase: purQ (A254_01617).
- 2-Oxoglutarate => L-Glutamate. L-Aspartate + 2-Oxoglutarate <=> Oxaloacetate + L-Glutamate (R00355, EC 2.6.1.1). Catalysed by aspartate aminotransferase: A254_00919.

Compounds on the reference map, across all species
CO2; Ammonia; L-Glutamate; 2-Oxoglutarate; L-Aspartate; L-Arginine; L-Glutamine; L-Ornithine; Urea; Fumarate; Carbamoyl phosphate; L-Citrulline; N-Acetylornithine; N-Acetyl-L-glutamate; Urea-1-carboxylate; N-Acetyl-L-glutamate 5-semialdehyde; N-(L-Arginino)succinate; N-Acetyl-L-glutamate 5-phosphate; N-Acetyl-L-citrulline; LysW-L-glutamate; LysW-L-glutamyl 5-phosphate; LysW-L-glutamate 5-semialdehyde; LysW-L-ornithine

Modules complete in this genome
- Ornithine biosynthesis, glutamate => ornithine (M00028)
- Arginine biosynthesis, ornithine => arginine (M00844)

Related pathways
- Citrate cycle (TCA cycle); Pyrimidine metabolism; Alanine, aspartate and glutamate metabolism; Arginine and proline metabolism; D-Amino acid metabolism; Nitrogen metabolism
